1005999.13 (emmamglass/ProbioticsAndWomensHealth): Phenylpropanoid biosynthesis
Organism: Leminorella grimontii ATCC 33999 = DSM 5078
3 reactions and 4 genes.
The model file names no subsystems; reactions are grouped by the subsystem or pathway that their identifiers have in BiGG, VMH, KEGG or MetaCyc, so a group may be only a fragment of its pathway.
Identifiers like lri:NCTC12151_02319 are KEGG genes, often of other species, which seem to stand in for this genome's matching genes.

1. phenylacrylic acid decarboxylase, EC 4.1.1.-
   4-Coumarate + H+ → 4-Vinylphenol + CO2  (cytosol)
   Genes: lri:NCTC12151_02319 or lri:NCTC12151_03672

2. rxn02415, EC 4.1.1.-
   Caffeate + H+ → 3,4-Dihydroxystyrene + CO2  (cytosol)
   Genes: lri:NCTC12151_02319 or lri:NCTC12151_03672

3. Beta-D-Glucosyl-2-Coumarinate Glucohydrolase, EC 3.2.1.21
   beta-D-Glucosyl-2-coumarinate + H2O ⇌ 2-Coumarinate + beta-D-Glucose  (cytosol)
   Genes: now:GBF35_11770 or noa:BKM31_32915

Genes: lri:NCTC12151_02319, lri:NCTC12151_03672, now:GBF35_11770, noa:BKM31_32915